Biosynthesis of Siderophore Group Nonribosomal Peptides (SMP0379027)

Organism: Escherichia coli ED1a
Category: Metabolite Pathway / Metabolic
Propagated by homology from SMP0000783

Description
2,3-Dihydroxybenzoate is created from chorismate through isochorismate and 2,3-dihydroxy-2,3-dihydrobenzoate. The biosynthesis of 2,3-dihydroxybenzoate starts from chorismate being converted into isochorismate through isochorismate synthase entC. The N-terminal isochorismate lyase domain of EntB adds hydrogen to the pyruvate group of isochorismate to create 2,3-dihydro-2,3-dihydroxybenzoate. this latter compound to 2,3-dihydroxybenzoate is then converted by the catalyzation of EntA dehydrogenase. This compound then interacts with L-serine and ATP through the enterobactin synthase protein complex resulting in the production of enterobactin. Enterobactin is exported into the periplasmic space through the enterobactin exporter entS. Enterobactin is then exported into the environment through the outer membrane protein TolC. In the environment, enterobactin reacts with iron to produce ferric enterobactin. It is then imported into the periplasmic space through a ferric enterobactin outer membrane transport complex. Ferric enterobactin continues it's journey and enters the cytoplasm via a ferric enterobactin ABC transporter. Once inside the cytoplasm, ferric enterobactin spontaneously releases the iron ion from the enterobactin. Alternatively, it can react with water through an enterochelin esterase resulting in the release of 2,3-dihydroxybenzoylserine, Fe3+, and hydrogen ions.

References
PMID 2536681, PMID 8655506, PMID 9795253, PMID 2521621, PMID 2139796, PMID 2521622, PMID 2974033, PMID 9278503, PMID 16738553, PMID 21166461, PMID 2533240, PMID 2526281, PMID 8905232, PMID 1826089, PMID 3040679, PMID 2525505